Pathway: Metabolic pathways - Bifidobacterium adolescentis BBMN23 (part 4 of 4)
KEGG pathway bado01100
Organism: Bifidobacterium adolescentis BBMN23 (Prokaryotes > Bacteria > Actinomycetota > Bifidobacterium)
Projected from a reference pathway through KEGG orthologs, so not all of it need apply to this organism.
Only part of this genome's gene assignments is listed here.

[Further reactions]
* UDP-N-acetylmuramoyl-L-alanyl-D-glutamyl-6-carboxy-L-lysyl-D-alanyl-D-alanine <=> Undecaprenyl-diphospho-N-acetylmuramoyl-L-alanyl-D-glutamyl-meso-2,6-diaminopimeloyl-D-alanyl-D-alanine. UDP-N-acetylmuramoyl-L-alanyl-D-glutamyl-6-carboxy-L-lysyl-D-alanyl-D-alanine + di-trans,poly-cis-Undecaprenyl phosphate <=> UMP + Undecaprenyl-diphospho-N-acetylmuramoyl-L-alanyl-D-glutamyl-meso-2,6-diaminopimeloyl-D-alanyl-D-alanine (R05630, EC 2.7.8.13). Catalysed by phospho-N-acetylmuramoyl-pentapeptide-transferase: BBMN23_1248.
* Undecaprenyl-diphospho-N-acetylmuramoyl-L-alanyl-D-glutamyl-meso-2,6-diaminopimeloyl-D-alanyl-D-alanine <=> Undecaprenyl-diphospho-N-acetylmuramoyl-(N-acetylglucosamine)-L-alanyl-D-glutamyl-meso-2,6-diaminopimeloyl-D-alanyl-D-alanine. Undecaprenyl-diphospho-N-acetylmuramoyl-L-alanyl-D-glutamyl-meso-2,6-diaminopimeloyl-D-alanyl-D-alanine + UDP-N-acetyl-alpha-D-glucosamine <=> Undecaprenyl-diphospho-N-acetylmuramoyl-(N-acetylglucosamine)-L-alanyl-D-glutamyl-meso-2,6-diaminopimeloyl-D-alanyl-D-alanine + UDP (R05032, EC 2.4.1.227). Catalysed by UDP-N-acetylglucosamine--N-acetylmuramyl-(pentapeptide) pyrophosphoryl-undecaprenol N-acetylglucosamine transferase: BBMN23_1245.
* Sucrose <=> D-Glucose + D-Fructose. Sucrose + H2O <=> D-Fructose + D-Glucose (R00801, EC 3.2.1.10, 3.2.1.20, 3.2.1.26). Catalysed by oligo-1,6-glucosidase: BBMN23_1743, BBMN23_1781; alpha-glucosidase: BBMN23_0491, BBMN23_1728, BBMN23_1730; beta-fructofuranosidase: beta-fructofuranosidase (BBMN23_1317), BBMN23_1444.
* Sucrose <=> D-Glucose 1-phosphate. Sucrose + Orthophosphate <=> D-Fructose + D-Glucose 1-phosphate (R00803, EC 2.4.1.7). Catalysed by sucrose phosphorylase: BBMN23_0075.
* Cellobiose <=> D-Glucose. Cellobiose + H2O <=> 2 D-Glucose (R00306, EC 3.2.1.21). Catalysed by beta-glucosidase: BBMN23_0470, BBMN23_1366, BBMN23_1375, BBMN23_1779, BBMN23_1802.
* Cellobiose <=> D-Glucose 1-phosphate. Cellobiose + Orthophosphate <=> D-Glucose 1-phosphate + D-Glucose (R00952, EC 2.4.1.20). Catalysed by cellobiose phosphorylase: BBMN23_0477.
* Cellodextrin <=> Cellobiose. Cellodextrin + (n-2) H2O <=> (n-2) D-Glucose + Cellobiose (R02887, EC 3.2.1.21). Catalysed by beta-glucosidase: BBMN23_0470, BBMN23_1366, BBMN23_1375, BBMN23_1779, BBMN23_1802.
* 1,3-beta-D-Glucan <=> D-Glucose. 1,3-beta-D-Glucan + H2O <=> D-Glucose + 1,3-beta-D-Glucan (R00308, EC 3.2.1.58). Catalysed by glucan 1,3-beta-glucosidase: BBMN23_1378, BBMN23_1380.
* beta-D-Glucoside <=> D-Glucose. beta-D-Glucoside + H2O <=> D-Glucose + ROH (R03527, EC 3.2.1.21). Catalysed by beta-glucosidase: BBMN23_0470, BBMN23_1366, BBMN23_1375, BBMN23_1779, BBMN23_1802.
* L-Arabinose <=> L-Ribulose (R01761, EC 5.3.1.4). Catalysed by L-arabinose isomerase: BBMN23_1518.
* O-Succinyl-L-homoserine <=> 2-Oxobutanoate. O-Succinyl-L-homoserine + H2O <=> 2-Oxobutanoate + Succinate + Ammonia (R00999, EC 2.5.1.48). Catalysed by cystathionine gamma-synthase: BBMN23_0530.
* O-Succinyl-L-homoserine <=> L-Homocysteine. O-Succinyl-L-homoserine + Hydrogen sulfide <=> L-Homocysteine + Succinate (R01288, EC 2.5.1.48). Catalysed by cystathionine gamma-synthase: BBMN23_0530.
* Nicotinate D-ribonucleotide <=> Nicotinate. Nicotinate D-ribonucleotide + Diphosphate + ADP + Orthophosphate <=> Nicotinate + 5-Phospho-alpha-D-ribose 1-diphosphate + ATP + H2O + H+ (R01724, EC 6.3.4.21). Catalysed by nicotinate phosphoribosyltransferase: BBMN23_0255.
* Nicotinate <=> Nicotinamide. Nicotinamide + H2O <=> Nicotinate + Ammonia (R01268, EC 3.5.1.19). Catalysed by nicotinamidase/pyrazinamidase: BBMN23_0985.
* Nicotinate D-ribonucleotide <=> Deamino-NAD+. Deamino-NAD+ + H2O <=> AMP + Nicotinate D-ribonucleotide (R03004, EC 3.6.1.22). Catalysed by NAD+ diphosphatase: BBMN23_1464.
* NAD+ <=> NADP+. ATP + NAD+ <=> ADP + NADP+ (R00104, EC 2.7.1.23). Catalysed by NAD+ kinase: BBMN23_1047.
* NAD+ <=> Nicotinamide. NAD+ + Histone N6-acetyl-L-lysine + H2O <=> Nicotinamide + Histone-L-lysine + O-Acetyl-ADP-ribose + H+ (R10633, EC 2.3.1.286). Catalysed by NAD-dependent protein deacetylase/lipoamidase: BBMN23_1741.
* NAD+ <=> Nicotinamide. NAD+ + Protein N6-acetyl-L-lysine + H2O <=> Nicotinamide + Protein lysine + O-Acetyl-ADP-ribose + H+ (R10634, EC 2.3.1.286). Catalysed by NAD-dependent protein deacetylase/lipoamidase: BBMN23_1741.
* NAD+ <=> NADP+. NADPH + NAD+ + H+ <=> NADP+ + NADH + H+ (R13176, EC 7.1.1.1). Catalysed by proton-translocating NAD(P)+ transhydrogenase subunit alpha: BBMN23_0847, BBMN23_0848; proton-translocating NAD(P)+ transhydrogenase subunit beta: BBMN23_0849.
* dGDP <=> dGTP. dGTP + Pyruvate <=> dGDP + Phosphoenolpyruvate (R01858, EC 2.7.1.40). Catalysed by pyruvate kinase: BBMN23_0741.
* dGDP <=> dGMP. ATP + dGMP <=> ADP + dGDP (R02090, EC 2.7.4.8). Catalysed by guanylate kinase: BBMN23_0582.
* L-Alanine <=> D-Alanine (R00401, EC 5.1.1.1). Catalysed by alanine racemase: BBMN23_0535.
* Indole <=> L-Tryptophan. L-Serine + Indole <=> L-Tryptophan + H2O (R00674, EC 4.2.1.20). Catalysed by tryptophan synthase alpha chain: BBMN23_0918; tryptophan synthase beta chain: BBMN23_0917.
* Pyridoxamine phosphate <=> Pyridoxamine. ATP + Pyridoxamine <=> ADP + Pyridoxamine phosphate (R02493, EC 2.7.1.35). Catalysed by pyridoxine kinase: BBMN23_0643.
* D-Gluconic acid <=> 6-Phospho-D-gluconate. ATP + D-Gluconic acid <=> ADP + 6-Phospho-D-gluconate (R01737, EC 2.7.1.12). Catalysed by gluconokinase: BBMN23_0223.
* Thiamine <=> 5-(2-Hydroxyethyl)-4-methylthiazole + 4-Amino-5-hydroxymethyl-2-methylpyrimidine. Thiamine + H2O <=> 4-Amino-5-hydroxymethyl-2-methylpyrimidine + 5-(2-Hydroxyethyl)-4-methylthiazole + H+ (R02133, EC 3.5.99.2). Catalysed by thiaminase (transcriptional activator TenA): BBMN23_1010, BBMN23_1100.
* 4-Amino-5-aminomethyl-2-methylpyrimidine <=> 4-Amino-5-hydroxymethyl-2-methylpyrimidine. 4-Amino-5-aminomethyl-2-methylpyrimidine + H2O <=> 4-Amino-5-hydroxymethyl-2-methylpyrimidine + Ammonia (R09993, EC 3.5.99.2). Catalysed by thiaminase (transcriptional activator TenA): BBMN23_1010, BBMN23_1100.
* Biotin <=> Biotinyl-5'-AMP. ATP + Biotin <=> Diphosphate + Biotinyl-5'-AMP (R01074, EC 6.3.4.15). Catalysed by BirA family transcriptional regulator, biotin operon repressor / biotin---[acetyl-CoA-carboxylase] ligase: BBMN23_0280.
* Biotinyl-5'-AMP <=> Holo-[carboxylase]. Biotinyl-5'-AMP + Apo-[carboxylase] <=> AMP + Holo-[carboxylase] (R05145, EC 6.3.4.15). Catalysed by BirA family transcriptional regulator, biotin operon repressor / biotin---[acetyl-CoA-carboxylase] ligase: BBMN23_0280.
* HCO3- <=> CO2. HCO3- + H+ <=> CO2 + H2O (R10092, EC 4.2.1.1). Catalysed by carbonic anhydrase: BBMN23_0014.
* ADP-glucose <=> alpha-Maltose 1-phosphate. ADP-glucose + D-Glucose 1-phosphate <=> ADP + alpha-Maltose 1-phosphate (R11530, EC 2.4.1.342). Catalysed by alpha-maltose-1-phosphate synthase: BBMN23_0877.
* alpha-Maltose 1-phosphate <=> Amylose. alpha-Maltose 1-phosphate + Amylose(n) <=> Orthophosphate + Amylose(n+2) (R09994, EC 2.4.99.16). Catalysed by starch synthase (maltosyl-transferring): BBMN23_1594.
* Starch <=> Dextrin. Starch <=> Dextrin + Maltose (R02112, EC 3.2.1.1). Catalysed by alpha-amylase: BBMN23_0829, BBMN23_1487, BBMN23_1497.
* Maltodextrin <=> Maltose. Maltodextrin + H2O <=> Maltose (R11262, EC 3.2.1.1). Catalysed by alpha-amylase: BBMN23_0829, BBMN23_1487, BBMN23_1497.
* Maltose <=> D-Glucose. Maltose + H2O <=> 2 D-Glucose (R00028, EC 3.2.1.20). Catalysed by alpha-glucosidase: BBMN23_0491, BBMN23_1728, BBMN23_1730.
* Maltose <=> D-Glucose. Amylose + n D-Glucose <=> n Maltose (R05196, EC 2.4.1.25). Catalysed by 4-alpha-glucanotransferase: BBMN23_0338, BBMN23_1729.
* Tetrahydrobiopterin <=> 7,8-Dihydrobiopterin. Tetrahydrobiopterin + NADP+ <=> 7,8-Dihydrobiopterin + NADPH + H+ (R11765, EC 1.5.1.3). Catalysed by dihydrofolate reductase: BBMN23_0421.
* Naringenin <=> Naringenin 7-O-beta-D-glucoside. Naringenin 7-O-beta-D-glucoside + H2O <=> Naringenin + beta-D-Glucose (R13081, EC 3.2.1.21). Catalysed by beta-glucosidase: BBMN23_0470, BBMN23_1366, BBMN23_1375, BBMN23_1779, BBMN23_1802.
* (S)-4-Hydroxymandelonitrile <=> Dhurrin. Dhurrin + H2O <=> (S)-4-Hydroxymandelonitrile + beta-D-Glucose (R10035, EC 3.2.1.21). Catalysed by beta-glucosidase: BBMN23_0470, BBMN23_1366, BBMN23_1375, BBMN23_1779, BBMN23_1802.
* N-Acylsphingosine <=> Glucosylceramide. Glucosylceramide + H2O <=> D-Glucose + N-Acylsphingosine (R01498, EC 3.2.1.45). Catalysed by glucosylceramidase: BBMN23_1381.
* Reduced FMN <=> FMN. Reduced FMN + NADP+ <=> FMN + NADPH + H+ (R05706, EC 1.5.1.38). Catalysed by FMN reductase (NADPH): BBMN23_1738.
* 5-Oxoproline <=> L-Glutamate. ATP + 5-Oxoproline + 2 H2O <=> ADP + Orthophosphate + L-Glutamate (R00251, EC 3.5.2.9). Catalysed by 5-oxoprolinase (ATP-hydrolysing) subunit A: BBMN23_0071.
* Propanoate <=> Propanoyl phosphate. ATP + Propanoate <=> ADP + Propanoyl phosphate (R01353, EC 2.7.2.1). Catalysed by acetate kinase: BBMN23_0808.
* myo-Inositol 4-phosphate <=> myo-Inositol. myo-Inositol 4-phosphate + H2O <=> myo-Inositol + Orthophosphate (R01186, EC 3.1.3.25). Catalysed by myo-inositol-1(or 4)-monophosphatase: BBMN23_0593.
* 3,4-Dihydroxymandelaldehyde <=> 3,4-Dihydroxyphenylethyleneglycol. 3,4-Dihydroxyphenylethyleneglycol + NAD+ <=> 3,4-Dihydroxymandelaldehyde + NADH + H+ (R04880, EC 1.1.1.1). Catalysed by acetaldehyde dehydrogenase / alcohol dehydrogenase: BBMN23_0348.
* D-Galactose <=> D-Tagatose (R13545, EC 5.3.1.4). Catalysed by L-arabinose isomerase: BBMN23_1518.
* UDP-L-arabinose <=> UDP-L-arabinofuranose (R09009, EC 5.4.99.9). Catalysed by UDP-galactopyranose mutase: BBMN23_0181.
* Lactose <=> alpha-D-Glucose + D-Galactose. Lactose + H2O <=> alpha-D-Glucose + D-Galactose (R01678, EC 3.2.1.23). Catalysed by beta-galactosidase: BBMN23_1756.
* Raffinose <=> Sucrose. Raffinose + H2O <=> D-Galactose + Sucrose (R01103, EC 3.2.1.22). Catalysed by alpha-galactosidase: BBMN23_1680, BBMN23_1748.
* Raffinose <=> Melibiose. Raffinose + H2O <=> Melibiose + D-Fructose (R02410, EC 3.2.1.26). Catalysed by beta-fructofuranosidase: beta-fructofuranosidase, BBMN23_1444.
* Melibiose <=> D-Glucose. Melibiose + H2O <=> D-Galactose + D-Glucose (R01101, EC 3.2.1.22). Catalysed by alpha-galactosidase: BBMN23_1680, BBMN23_1748.
* Stachyose <=> D-Gal alpha 1->6D-Gal alpha 1->6D-Glucose. Stachyose + H2O <=> D-Gal alpha 1->6D-Gal alpha 1->6D-Glucose + D-Fructose (R03635, EC 3.2.1.26). Catalysed by beta-fructofuranosidase: beta-fructofuranosidase, BBMN23_1444.
* D-Gal alpha 1->6D-Gal alpha 1->6D-Glucose <=> D-Galactose. D-Gal alpha 1->6D-Gal alpha 1->6D-Glucose + H2O <=> D-Galactose + Melibiose (R05549, EC 3.2.1.22). Catalysed by alpha-galactosidase: BBMN23_1680, BBMN23_1748.
* Raffinose <=> Stachyose. Stachyose + H2O <=> Raffinose + D-Galactose (R03634, EC 3.2.1.22). Catalysed by alpha-galactosidase: BBMN23_1680, BBMN23_1748.
* sn-Glycerol 3-phosphate <=> Glycerol. sn-Glycerol 3-phosphate + H2O <=> Glycerol + Orthophosphate (R00841, EC 3.1.3.21). Catalysed by glycerol-1-phosphatase: BBMN23_1051.
* sn-Glycerol 3-phosphate <=> Glycerone phosphate. sn-Glycerol 3-phosphate + NAD+ <=> Glycerone phosphate + NADH + H+ (R00842, EC 1.1.1.94). Catalysed by glycerol-3-phosphate dehydrogenase (NAD(P)+): BBMN23_0213.
* sn-Glycerol 3-phosphate <=> Glycerone phosphate. sn-Glycerol 3-phosphate + NADP+ <=> Glycerone phosphate + NADPH + H+ (R00844, EC 1.1.1.94). Catalysed by glycerol-3-phosphate dehydrogenase (NAD(P)+): BBMN23_0213.
* 1,2-Diacyl-sn-glycerol <=> Phosphatidate. ATP + 1,2-Diacyl-sn-glycerol <=> ADP + Phosphatidate (R02240, EC 2.7.1.107). Catalysed by diacylglycerol kinase (ATP): BBMN23_0154, BBMN23_0398.
* Ethylene glycol <=> Glycolaldehyde. Ethylene glycol + NAD+ <=> Glycolaldehyde + NADH + H+ (R01781, EC 1.1.1.77). Catalysed by lactaldehyde reductase: BBMN23_0434.
* Taurocholate <=> Cholic acid. Taurocholate + H2O <=> Cholic acid + Taurine (R02797, EC 3.5.1.24). Catalysed by choloylglycine hydrolase: BBMN23_0992.
* Glycocholate <=> Cholic acid. Glycocholate + H2O <=> Cholic acid + Glycine (R05835, EC 3.5.1.24). Catalysed by choloylglycine hydrolase: BBMN23_0992.
* Lactosylceramide <=> Globotriaosylceramide. H2O + Globotriaosylceramide <=> D-Galactose + Lactosylceramide (R05961, EC 3.2.1.22). Catalysed by alpha-galactosidase: BBMN23_1680, BBMN23_1748.
* CDP-diacylglycerol <=> Phosphatidylglycerophosphate. CDP-diacylglycerol + sn-Glycerol 3-phosphate <=> CMP + Phosphatidylglycerophosphate (R01801, EC 2.7.8.5). Catalysed by CDP-diacylglycerol---glycerol-3-phosphate 3-phosphatidyltransferase: BBMN23_1170.
* CDP-diacylglycerol + Phosphatidylglycerol <=> Cardiolipin. Phosphatidylglycerol + CDP-diacylglycerol <=> Cardiolipin + CMP (R02030, EC 2.7.8.41). Catalysed by cardiolipin synthase (CMP-forming): BBMN23_0923.
* D-Glucose 6-phosphate <=> D-Fructose 6-phosphate (R00771, EC 5.3.1.9). Catalysed by glucose-6-phosphate isomerase: BBMN23_0259.
* D-Glucose 6-phosphate <=> 1D-myo-Inositol 3-phosphate (R07324, EC 5.5.1.4). Catalysed by myo-inositol-1-phosphate synthase: BBMN23_0180.
* Lactosylceramide <=> Glucosylceramide. Lactosylceramide + H2O <=> Glucosylceramide + D-Galactose (R03355, EC 3.2.1.23). Catalysed by beta-galactosidase: BBMN23_1756.
* Cys-Gly <=> Glycine + L-Cysteine. Cys-Gly + H2O <=> L-Cysteine + Glycine (R00899, EC 3.4.11.2). Catalysed by aminopeptidase N: BBMN23_1415.
* R-S-Cysteinylglycine <=> S-Substituted L-cysteine. R-S-Cysteinylglycine + H2O <=> S-Substituted L-cysteine + Glycine (R04951, EC 3.4.11.2). Catalysed by aminopeptidase N: BBMN23_1415.
* L-Asparagine <=> L-Aspartate. L-Asparagine + H2O <=> L-Aspartate + Ammonia (R00485, EC 3.5.1.1). Catalysed by L-asparaginase: BBMN23_0049; L-asparaginase / beta-aspartyl-peptidase: BBMN23_1341.
* L-Asparagine <=> L-Aspartate. ATP + L-Aspartate + L-Glutamine + H2O <=> AMP + Diphosphate + L-Asparagine + L-Glutamate (R00578, EC 6.3.5.4). Catalysed by asparagine synthase (glutamine-hydrolysing): BBMN23_1220.
* ITP <=> IMP. ITP + H2O <=> IMP + Diphosphate (R00720, EC 3.6.1.66). Catalysed by XTP/dITP diphosphohydrolase: BBMN23_0257.
* Ethanol <=> Acetaldehyde. Ethanol + NAD+ <=> Acetaldehyde + NADH + H+ (R00754, EC 1.1.1.1). Catalysed by acetaldehyde dehydrogenase / alcohol dehydrogenase: BBMN23_0348.
* D-Ribose <=> D-Ribose 5-phosphate. ATP + D-Ribose <=> ADP + D-Ribose 5-phosphate (R01051, EC 2.7.1.15). Catalysed by ribokinase: BBMN23_1638.
* ADP-ribose <=> D-Ribose 5-phosphate. ADP-ribose + H2O <=> AMP + D-Ribose 5-phosphate (R01054, EC 3.6.1.13, 3.6.1.-). Catalysed by ADP-ribose diphosphatase: BBMN23_0745.
* Butanal <=> Butanoyl-CoA. Butanal + CoA + NAD+ <=> Butanoyl-CoA + NADH + H+ (R01172, EC 1.2.1.10). Catalysed by acetaldehyde dehydrogenase / alcohol dehydrogenase: BBMN23_0348.
* O-Acetyl-L-homoserine <=> L-Homocysteine. O-Acetyl-L-homoserine + Hydrogen sulfide <=> L-Homocysteine + Acetate (R01287, EC 2.5.1.49). Catalysed by O-acetylhomoserine (thiol)-lyase: BBMN23_0453, BBMN23_0644.
* 1,4-beta-D-Xylan <=> D-Xylose. D-Xylose + 1,4-beta-D-Xylan <=> 1,4-beta-D-Xylan + H2O (R01433, EC 3.2.1.37). Catalysed by xylan 1,4-beta-xylosidase: BBMN23_0456, BBMN23_0461, BBMN23_1379.
* D-Xylose <=> D-Xylulose (R01432, EC 5.3.1.5). Catalysed by xylose isomerase: BBMN23_0454.
* Pyridoxal <=> Pyridoxine. Pyridoxine + NADP+ <=> Pyridoxal + NADPH + H+ (R01708, EC 1.1.1.65). Catalysed by pyridoxine 4-dehydrogenase: BBMN23_0099, BBMN23_0292.
* O-Acetyl-L-homoserine <=> L-Homoserine. Acetyl-CoA + L-Homoserine <=> CoA + O-Acetyl-L-homoserine (R01776, EC 2.3.1.31). Catalysed by homoserine O-succinyltransferase/O-acetyltransferase: BBMN23_1542.
* O-Acetyl-L-homoserine <=> L-Homocysteine. O-Acetyl-L-homoserine + Thiosulfate + Thioredoxin + H+ <=> L-Homocysteine + Sulfite + Thioredoxin disulfide + Acetate (R02026). Catalysed by cystathionine gamma-synthase: BBMN23_0530; O-acetylhomoserine (thiol)-lyase: BBMN23_0453, BBMN23_0644.
* Propane-1,2-diol <=> (S)-Lactaldehyde. Propane-1,2-diol + NAD+ <=> (S)-Lactaldehyde + NADH + H+ (R02257, EC 1.1.1.77). Catalysed by lactaldehyde reductase: BBMN23_0434.
* Nicotinamide D-ribonucleotide <=> NAD+. NAD+ + H2O <=> AMP + Nicotinamide D-ribonucleotide (R00103, EC 3.6.1.22). Catalysed by NAD+ diphosphatase: BBMN23_1464.
* Nicotinamide D-ribonucleotide <=> NAD+. ATP + Nicotinamide D-ribonucleotide <=> Diphosphate + NAD+ (R00137, EC 2.7.7.18). Catalysed by nicotinate-nucleotide adenylyltransferase: BBMN23_1025.
* Nicotinamide D-ribonucleotide <=> Nicotinate D-ribonucleotide. Nicotinamide D-ribonucleotide + H2O <=> Nicotinate D-ribonucleotide + Ammonia (R02322, EC 3.5.1.42). Catalysed by nicotinamide-nucleotide amidase: BBMN23_1169.
* (R)-S-Lactoylglutathione <=> Methylglyoxal. (R)-S-Lactoylglutathione <=> Glutathione + Methylglyoxal (R02530, EC 4.4.1.5). Catalysed by lactoylglutathione lyase: BBMN23_0343.
* beta-D-Fructose 6-phosphate <=> alpha-D-Glucose 6-phosphate. alpha-D-Glucose 6-phosphate <=> beta-D-Fructose 6-phosphate (R02740, EC 5.3.1.9). Catalysed by glucose-6-phosphate isomerase: BBMN23_0259.
* 2-Deoxy-D-ribose 5-phosphate <=> Deoxyribose. 2-Deoxy-D-ribose 5-phosphate + ADP <=> Deoxyribose + ATP (R02750, EC 2.7.1.15). Catalysed by ribokinase: BBMN23_1638.
* 3-Oxoacyl-[acyl-carrier protein] <=> (3R)-3-Hydroxyacyl-[acyl-carrier protein]. (3R)-3-Hydroxyacyl-[acyl-carrier protein] + NADP+ <=> 3-Oxoacyl-[acyl-carrier protein] + NADPH + H+ (R02767, EC 1.1.1.100). Catalysed by 3-oxoacyl-[acyl-carrier protein] reductase: BBMN23_1075.
* UDP-N-acetylmuramoyl-L-alanine <=> UDP-N-acetylmuramoyl-L-alanyl-D-glutamate. ATP + UDP-N-acetylmuramoyl-L-alanine + D-Glutamate <=> ADP + Orthophosphate + UDP-N-acetylmuramoyl-L-alanyl-D-glutamate (R02783, EC 6.3.2.9). Catalysed by UDP-N-acetylmuramoylalanine--D-glutamate ligase: BBMN23_1247.
* UDP-N-acetylmuramoyl-L-alanyl-gamma-D-glutamyl-L-lysine <=> UDPMurNAc(oyl-L-Ala-D-gamma-Glu-L-Lys-D-Ala-D-Ala). ATP + UDP-N-acetylmuramoyl-L-alanyl-gamma-D-glutamyl-L-lysine + D-Alanyl-D-alanine <=> ADP + Orthophosphate + UDPMurNAc(oyl-L-Ala-D-gamma-Glu-L-Lys-D-Ala-D-Ala) (R04573, EC 6.3.2.10). Catalysed by UDP-N-acetylmuramoyl-tripeptide--D-alanyl-D-alanine ligase: BBMN23_1249.
* UDPMurNAc(oyl-L-Ala-D-gamma-Glu-L-Lys-D-Ala-D-Ala) <=> MurAc(oyl-L-Ala-D-gamma-Glu-L-Lys-D-Ala-D-Ala)-diphospho-undecaprenol. UDPMurNAc(oyl-L-Ala-D-gamma-Glu-L-Lys-D-Ala-D-Ala) + di-trans,poly-cis-Undecaprenyl phosphate <=> UMP + MurAc(oyl-L-Ala-D-gamma-Glu-L-Lys-D-Ala-D-Ala)-diphospho-undecaprenol (R05629, EC 2.7.8.13). Catalysed by phospho-N-acetylmuramoyl-pentapeptide-transferase: BBMN23_1248.
* MurAc(oyl-L-Ala-D-gamma-Glu-L-Lys-D-Ala-D-Ala)-diphospho-undecaprenol <=> Undecaprenyl-diphospho-N-acetylmuramoyl-(N-acetylglucosamine)-L-alanyl-gamma-D-glutamyl-L-lysyl-D-alanyl-D-alanine. MurAc(oyl-L-Ala-D-gamma-Glu-L-Lys-D-Ala-D-Ala)-diphospho-undecaprenol + UDP-N-acetyl-alpha-D-glucosamine <=> Undecaprenyl-diphospho-N-acetylmuramoyl-(N-acetylglucosamine)-L-alanyl-gamma-D-glutamyl-L-lysyl-D-alanyl-D-alanine + UDP (R05662, EC 2.4.1.227). Catalysed by UDP-N-acetylglucosamine--N-acetylmuramyl-(pentapeptide) pyrophosphoryl-undecaprenol N-acetylglucosamine transferase: BBMN23_1245.
* Undecaprenyl-diphospho-N-acetylmuramoyl-(N-acetylglucosamine)-L-alanyl-gamma-D-glutamyl-L-lysyl-D-alanyl-D-alanine <=> Undecaprenyl-diphospho-N-acetylmuramoyl-(N-acetylglucosamine)-L-alanyl-D-isoglutaminyl-L-lysyl-D-alanyl-D-alanine. ATP + Undecaprenyl-diphospho-N-acetylmuramoyl-(N-acetylglucosamine)-L-alanyl-gamma-D-glutamyl-L-lysyl-D-alanyl-D-alanine + Ammonia <=> ADP + Orthophosphate + Undecaprenyl-diphospho-N-acetylmuramoyl-(N-acetylglucosamine)-L-alanyl-D-isoglutaminyl-L-lysyl-D-alanyl-D-alanine (R05030, EC 6.3.5.13). Catalysed by lipid II isoglutaminyl synthase (glutamine-hydrolysing): BBMN23_0130; lipid II isoglutaminyl synthase (glutamine-hydrolysing): BBMN23_0129.
* XTP <=> Xanthosine 5'-phosphate. XTP + H2O <=> Xanthosine 5'-phosphate + Diphosphate (R02720, EC 3.6.1.66). Catalysed by XTP/dITP diphosphohydrolase: BBMN23_0257.
* Pantetheine <=> Pantetheine 4'-phosphate. ATP + Pantetheine <=> ADP + Pantetheine 4'-phosphate (R02971, EC 2.7.1.33). Catalysed by type III pantothenate kinase: BBMN23_0520.
* 3-Mercaptolactate <=> Mercaptopyruvate. 3-Mercaptolactate + NAD+ <=> Mercaptopyruvate + NADH + H+ (R03104, EC 1.1.1.27). Catalysed by L-lactate dehydrogenase: BBMN23_1262.
* UDP-N-acetylmuramoyl-L-alanine <=> UDP-N-acetylmuramate. ATP + UDP-N-acetylmuramate + L-Alanine <=> ADP + Orthophosphate + UDP-N-acetylmuramoyl-L-alanine (R03193, EC 6.3.2.8). Catalysed by UDP-N-acetylmuramate--alanine ligase: BBMN23_1244.
* O-Acetyl-L-homoserine <=> L-Cystathionine. O-Acetyl-L-homoserine + L-Cysteine <=> L-Cystathionine + Acetate (R03217, EC 2.5.1.48). Catalysed by cystathionine gamma-synthase: BBMN23_0530.
* 2-Carboxy-2,5-dihydro-5-oxofuran-2-acetate <=> 2-Oxo-2,3-dihydrofuran-5-acetate. 2-Carboxy-2,5-dihydro-5-oxofuran-2-acetate <=> 2-Oxo-2,3-dihydrofuran-5-acetate + CO2 (R03470, EC 4.1.1.44). Catalysed by 4-carboxymuconolactone decarboxylase: BBMN23_0990.
* Carbamate <=> Carbamoyl phosphate. ATP + Carbamate <=> ADP + Carbamoyl phosphate (R01395, EC 6.3.5.5). Catalysed by carbamoyl-phosphate synthase large subunit: BBMN23_0580; carbamoyl-phosphate synthase small subunit: BBMN23_0579.
* L-Selenocysteine <=> L-Alanine + Hydrogen selenide. L-Selenocysteine + Reduced acceptor <=> Hydrogen selenide + L-Alanine + Acceptor (R03599, EC 4.4.1.16). Catalysed by cysteine desulfurase / selenocysteine lyase: BBMN23_0835.
* Glutaminyl-tRNA <=> L-Glutamyl-tRNA(Gln). Glutaminyl-tRNA + L-Glutamate + Orthophosphate + ADP <=> L-Glutamyl-tRNA(Gln) + L-Glutamine + ATP + H2O (R03905, EC 6.3.5.7). Catalysed by aspartyl-tRNA(Asn)/glutamyl-tRNA(Gln) amidotransferase subunit A: BBMN23_1613; aspartyl-tRNA(Asn)/glutamyl-tRNA(Gln) amidotransferase subunit B: BBMN23_1612; aspartyl-tRNA(Asn)/glutamyl-tRNA(Gln) amidotransferase subunit C: BBMN23_1614.
* alpha-D-Galactosyl-(1->4)-beta-D-galactosyl-(1->4)-beta-D-glucosyl-(1<->1)-ceramide <=> Lactosylceramide. alpha-D-Galactosyl-(1->4)-beta-D-galactosyl-(1->4)-beta-D-glucosyl-(1<->1)-ceramide + H2O <=> D-Galactose + Lactosylceramide (R03618, EC 3.2.1.22). Catalysed by alpha-galactosidase: BBMN23_1680, BBMN23_1748.
* L-Selenocysteine <=> L-Selenocystathionine. O-Phosphorylhomoserine + L-Selenocysteine <=> L-Selenocystathionine + Orthophosphate (R04944, EC 2.5.1.48). Catalysed by cystathionine gamma-synthase: BBMN23_0530.
* L-Selenocystathionine <=> Selenohomocysteine. L-Selenocystathionine + H2O <=> Selenohomocysteine + Ammonia + Pyruvate (R04941, EC 4.4.1.13). Catalysed by cysteine-S-conjugate beta-lyase: BBMN23_0547; cysteine-S-conjugate beta-lyase: BBMN23_0698, BBMN23_1338.
* Selenohomocysteine <=> L-Selenomethionine. Selenohomocysteine + 5-Methyltetrahydropteroyltri-L-glutamate <=> L-Selenomethionine + Tetrahydropteroyltri-L-glutamate (R09365, EC 2.1.1.14). Catalysed by 5-methyltetrahydropteroyltriglutamate--homocysteine methyltransferase: BBMN23_0883.
* L-Selenomethionine <=> Selenomethionyl-tRNA(Met). ATP + L-Selenomethionine + tRNA(Met) <=> AMP + Diphosphate + Selenomethionyl-tRNA(Met) (R04773, EC 6.1.1.10). Catalysed by methionyl-tRNA synthetase: BBMN23_1694.
* L-Selenocysteine <=> L-Selenocystathionine. O-Succinyl-L-homoserine + L-Selenocysteine <=> L-Selenocystathionine + Succinate (R04946, EC 2.5.1.48). Catalysed by cystathionine gamma-synthase: BBMN23_0530.
* trans-3-Chloroallyl aldehyde <=> trans-3-Chloro-2-propene-1-ol. trans-3-Chloro-2-propene-1-ol + NAD+ <=> trans-3-Chloroallyl aldehyde + NADH + H+ (R05233, EC 1.1.1.1). Catalysed by acetaldehyde dehydrogenase / alcohol dehydrogenase: BBMN23_0348.
* cis-3-Chloroallyl aldehyde <=> cis-3-Chloro-2-propene-1-ol. cis-3-Chloro-2-propene-1-ol + NAD+ <=> cis-3-Chloroallyl aldehyde + NADH + H+ (R05234, EC 1.1.1.1). Catalysed by acetaldehyde dehydrogenase / alcohol dehydrogenase: BBMN23_0348.
* Chloroacetic acid <=> Glycolate. Chloroacetic acid + H2O <=> Glycolate + Hydrochloric acid (R05287, EC 3.8.1.2). Catalysed by 2-haloacid dehalogenase: BBMN23_0894.
* L-Allothreonine <=> Glycine. L-Allothreonine <=> Glycine + Acetaldehyde (R06171, EC 4.1.2.48). Catalysed by threonine aldolase: BBMN23_0571.
* (R)-Lipoate <=> Lipoyl-AMP. ATP + (R)-Lipoate <=> Diphosphate + Lipoyl-AMP (R07770, EC 6.3.1.20). Catalysed by lipoate---protein ligase: BBMN23_1457.
* Linamarin <=> Acetone cyanohydrin. Linamarin + H2O <=> Acetone cyanohydrin + beta-D-Glucose (R10040, EC 3.2.1.21). Catalysed by beta-glucosidase: BBMN23_0470, BBMN23_1366, BBMN23_1375, BBMN23_1779, BBMN23_1802.
* (S)-2-Aminobutanoate <=> 2-Oxobutanoate. (S)-2-Aminobutanoate + 2-Oxoglutarate <=> 2-Oxobutanoate + L-Glutamate (R10991, EC 2.6.1.42). Catalysed by branched-chain amino acid aminotransferase: BBMN23_0869.
* (S)-2-Aminobutanoate <=> gamma-L-Glutamyl-L-2-aminobutyrate. ATP + L-Glutamate + (S)-2-Aminobutanoate <=> ADP + Orthophosphate + gamma-L-Glutamyl-L-2-aminobutyrate (R10993, EC 6.3.2.2). Catalysed by glutamate---cysteine ligase: BBMN23_1386.
* (R)-Lipoate <=> Enzyme N6-(lipoyl)lysine. ATP + (R)-Lipoate + [Lipoyl-carrier protein]-L-lysine <=> Protein N6-(lipoyl)lysine + AMP + Diphosphate (R11143, EC 6.3.1.20). Catalysed by lipoate---protein ligase: BBMN23_1457.
* Isomaltose <=> D-Glucose. Isomaltose + H2O <=> alpha-D-Glucose + D-Glucose (R01718, EC 3.2.1.10). Catalysed by oligo-1,6-glucosidase: BBMN23_1743, BBMN23_1781.
* (R)-Lipoate <=> Lipoylprotein. ATP + (R)-Lipoate + Glycine cleavage system H <=> Lipoylprotein + AMP + Diphosphate (R12433, EC 6.3.1.20). Catalysed by lipoate---protein ligase: BBMN23_1457.
* Dihydrolipoate <=> Dihydrolipoyl-AMP. ATP + Dihydrolipoate <=> Dihydrolipoyl-AMP + Diphosphate (R12434). Catalysed by lipoate---protein ligase: BBMN23_1457.
* Daidzin <=> Daidzein. Daidzin + H2O <=> Daidzein + beta-D-Glucose (R13051, EC 3.2.1.21). Catalysed by beta-glucosidase: BBMN23_0470, BBMN23_1366, BBMN23_1375, BBMN23_1779, BBMN23_1802.

[Other genes on the map]
* BBMN23_1540: ATP synthase C chain [K02110]
* BBMN23_1537: ATP synthase subunit alpha [K02111; EC 7.1.2.2, 7.2.2.1]
* BBMN23_1535: ATP synthase subunit beta [K02112; EC 7.1.2.2, 7.2.2.1]
* peptidoglycan (BBMN23_1251): penicillin-binding protein 3 [K03587; EC 3.4.16.4]
* BBMN23_0438: putative secreted protein with D-Ala-D-Ala carboxypeptidase 3 (S13) domain [K07259; EC 3.4.16.4, 3.4.21.-]

[Modules complete in this genome]
* Valine/isoleucine biosynthesis, pyruvate => valine / 2-oxobutanoate => isoleucine (M00019)
* Serine biosynthesis, glycerate-3P => serine (M00020)
* Ornithine biosynthesis, glutamate => ornithine (M00028)
* De novo purine biosynthesis, PRPP + glutamine => IMP (M00048)
* De novo pyrimidine biosynthesis, glutamine (+ PRPP) => UMP (M00051)
* beta-Oxidation, acyl-CoA synthesis (M00086)
* C1-unit interconversion, prokaryotes (M00140)
* Citrate cycle, first carbon oxidation, oxaloacetate => 2-oxoglutarate (M00010)
* Glycolysis, core module involving three-carbon compounds (M00002)
* Pentose phosphate pathway (Pentose phosphate cycle) (M00004)
* PRPP biosynthesis, ribose-5P => PRPP (M00005)
* Pentose phosphate pathway, oxidative phase, glucose-6P => ribulose-5P (M00006)
* Pentose phosphate pathway, non-oxidative phase, fructose-6P => ribose-5P (M00007)
* Proline biosynthesis, glutamate => proline (M00015)
* Lysine biosynthesis, succinyl-DAP pathway, aspartate => lysine (M00016)
* Methionine biosynthesis, aspartate => homoserine => methionine (M00017)
* Threonine biosynthesis, aspartate => homoserine => threonine (M00018)
* Coenzyme A biosynthesis, pantothenate => CoA (M00120)
* UDP-Glc biosynthesis, Glc => UDP-Glc (M00549)
* Galactose degradation, Leloir pathway, galactose => alpha-D-glucose-1P (M00632)
* UDP-Gal biosynthesis, Gal => UDP-Gal (M00554)
* Isoleucine biosynthesis, threonine => 2-oxobutanoate => isoleucine (M00570)
* F-type ATPase, prokaryotes and chloroplasts (M00157)
* Phosphate acetyltransferase-acetate kinase pathway, acetyl-CoA => acetate (M00579)
* Leucine biosynthesis, 2-oxoisovalerate => 2-oxoisocaproate (M00432)
* Fatty acid biosynthesis, elongation (M00083)
* Arginine biosynthesis, ornithine => arginine (M00844)
* Glycogen degradation, glycogen => glucose-6P (M00855)
* dTDP-L-Rha biosynthesis, Glc-1P => dTDP-L-Rha (M00793)
* UDP-GlcNAc biosynthesis, prokaryotes, Fru-6P => UDP-GlcNAc (M00909)
* Pyridoxal phosphate biosynthesis, R5P + glyceraldehyde-3P + glutamine => pyridoxal-P (M00916)
* Thiamine salvage pathway, HMP/HET => TMP (M00899)
* UDP-MurNAc biosynthesis, Fru-6P => UDP-MurNAc (M00995)
* UDP-Galf biosynthesis, UDP-Glc => UDP-Galf (M01004)

[Related pathways]
* Glycolysis / Gluconeogenesis; Citrate cycle (TCA cycle); Pentose phosphate pathway; Pentose and glucuronate interconversions; Fructose and mannose metabolism; Galactose metabolism; Ascorbate and aldarate metabolism; Fatty acid biosynthesis; Fatty acid degradation; Secondary bile acid biosynthesis; Oxidative phosphorylation; Arginine biosynthesis; Purine metabolism; Pyrimidine metabolism; Alanine, aspartate and glutamate metabolism; Glycine, serine and threonine metabolism; Monobactam biosynthesis; Cysteine and methionine metabolism; Valine, leucine and isoleucine degradation; Valine, leucine and isoleucine biosynthesis; Lysine biosynthesis; Arginine and proline metabolism; Carbapenem biosynthesis; Histidine metabolism; Tyrosine metabolism; Phenylalanine metabolism; Phenylalanine, tyrosine and tryptophan biosynthesis; Novobiocin biosynthesis; Taurine and hypotaurine metabolism; Selenocompound metabolism; Cyanoamino acid metabolism; D-Amino acid metabolism; Glutathione metabolism; Starch and sucrose metabolism; Other glycan degradation; Amino sugar and nucleotide sugar metabolism; Streptomycin biosynthesis; Polyketide sugar unit biosynthesis; Acarbose and validamycin biosynthesis; O-Antigen nucleotide sugar biosynthesis; O-Antigen repeat unit biosynthesis; Exopolysaccharide biosynthesis; Peptidoglycan biosynthesis; Teichoic acid biosynthesis; Glycerolipid metabolism; Inositol phosphate metabolism; Glycerophospholipid metabolism; Sphingolipid metabolism; Pyruvate metabolism; Chloroalkane and chloroalkene degradation; Naphthalene degradation; Glyoxylate and dicarboxylate metabolism; Propanoate metabolism; Butanoate metabolism; C5-Branched dibasic acid metabolism; One carbon pool by folate; Methane metabolism; Carbon fixation by Calvin cycle; Other carbon fixation pathways; Thiamine metabolism; Riboflavin metabolism; Vitamin B6 metabolism; Nicotinate and nicotinamide metabolism; Pantothenate and CoA biosynthesis; Biotin metabolism; Lipoic acid metabolism; Folate biosynthesis; Terpenoid backbone biosynthesis; Nitrogen metabolism; Sulfur metabolism; Degradation of flavonoids; Biosynthesis of various plant secondary metabolites
